ABC transporters - Burkholderia humptydooensis 2002721687
KEGG pathway bul02010
Organism: Burkholderia humptydooensis 2002721687 (Prokaryotes > Bacteria > Betaproteobacteria > Burkholderia)
The steps and any description are KEGG's general ones. This genome's genes are matched to them by orthology.
Class: Environmental Information Processing > Membrane transport

Interactions and regulation (reference wiring, genes placed by orthology)
- Sulfate/Thiosulfate is linked to the complex of cysA + cysW + cysT + BW21_3532 [cysP] (relation type not given).
- Orthophosphate is linked to the complex of pstB + pstA + pstC + pstS (relation type not given).
- L-Lysine/L-Arginine/L-Ornithine is linked to the complex of BW21_1401 [argT]/BW21_251 [argT]/BW21_3980 [argT] + BW21_1388 [hisQ]/BW21_2939 [hisQ]/BW21_5486 [hisQ] + BW21_1389 [hisM]/BW21_2940 [hisM]/BW21_5487 [hisM] + BW21_1390 [hisP]/BW21_2941 [hisP]/BW21_5488 [hisP] (relation type not given).
- L-Glutamine is linked to the complex of BW21_4305 [glnQ] + BW21_4304 [glnP] + BW21_4303 [glnH] (relation type not given).
- Orthophosphoric monoester is linked to the complex of phnC + phnE + phnD (relation type not given).
- L-Histidine is linked to the complex of BW21_1390 [hisP]/BW21_2941 [hisP]/BW21_5488 [hisP] + BW21_1388 [hisQ]/BW21_2939 [hisQ]/BW21_5486 [hisQ] + BW21_1389 [hisM]/BW21_2940 [hisM]/BW21_5487 [hisM] + BW21_2938 [hisJ] (relation type not given).
- Capsular polysaccharide is linked to the complex of BW21_903 [kpsM] + BW21_902 [kpsT] + BW21_5717 [kpsE]/BW21_904 [kpsE] (relation type not given).
- Lipopolysaccharide is linked to the complex of BW21_1016 [wzt]/BW21_1018 [wzt] + BW21_1017 [wzm] (relation type not given).
- Taurine is linked to the complex of BW21_6060 [tauB] + BW21_6059 [tauC] + tauA (relation type not given).
- Alkanesulfonate is linked to the complex of BW21_162 [ssuB] group (BW21_162 [ssuB], BW21_2205 [ssuB], BW21_4927 [ssuB], BW21_5198 [ssuB]) + BW21_161 [ssuC] group (BW21_161 [ssuC], BW21_2206 [ssuC], BW21_4928 [ssuC], BW21_5199 [ssuC]) + BW21_163 [ssuA] group (BW21_163 [ssuA], BW21_4433 [ssuA], BW21_4926 [ssuA], BW21_5196 [ssuA], BW21_5200 [ssuA], BW21_5429 [ssuA]) (relation type not given).
- L-Glutamate/L-Aspartate is linked to the complex of BW21_785 [gltL] + BW21_783 [gltJ] + BW21_784 [gltK] + BW21_782 [gltI] (relation type not given).
- Lipo-oligosaccharide is linked to the complex of nodI + BW21_2193 [nodJ] (relation type not given).
- Spermidine/Putrescine is linked to the complex of BW21_4125 [potB]/BW21_95 [potB] + BW21_4124 [potC]/BW21_6208 [potC]/BW21_96 [potC] + BW21_4123 [potD]/BW21_6207 [potD]/BW21_97 [potD] (relation type not given).
- Fe3+ is linked to the complex of BW21_2582 [afuC]/BW21_5190 [afuC]/BW21_5462 [afuC] + BW21_2581 [afuB]/BW21_5191 [afuB]/BW21_5463 [afuB] + BW21_2580 [afuA]/BW21_5192 [afuA]/BW21_5464 [afuA] (relation type not given).
- Molybdate is linked to the complex of BW21_4737 [modC] + modB + modA/BW21_973 [modA] (relation type not given).
- L-Cystine is linked to the complex of BW21_1099 [tcyB]/BW21_2218 [tcyB] + BW21_1100 [tcyA]/BW21_2217 [tcyA] (relation type not given).
- Lipoprotein is linked to the complex of lolD + BW21_1505 [lolC_E_F] (relation type not given).
- Putrescine is linked to the complex of BW21_1882 [potI]/BW21_3858 [potI] + BW21_1880 [potG]/BW21_3856 [potG] + BW21_1879 [potF]/BW21_3855 [potF] + BW21_1881 [potH]/BW21_3857 [potH] (relation type not given).
- 2-Aminoethylphosphonate is linked to the complex of phnV + phnT + phnS + phnU (relation type not given).
- Lipopolysaccharide is linked to the complex of lptB + lptG + lptF (relation type not given).
- Maltose/Maltodextrin is linked to BW21_2234 [malK] group (BW21_2234 [malK], BW21_3130 [malK], BW21_3658 [malK], BW21_1108 [msmX], BW21_5731 [msmX], BW21_6382 [msmX], BW21_6383 [msmX]) (relation type not given).
- Betaine/Choline/L-Proline is linked to the complex of proV + choW + choX/BW21_5067 [proX] (relation type not given).
- Betaine/Choline/L-Proline is linked to the complex of BW21_2078 [opuA] + BW21_2077 [opuBD]/BW21_2079 [opuBD] + BW21_2076 [opuC] (relation type not given).
- Galactose oligosaccharide/Cyclomaltodextrin/Maltodextrin is linked to BW21_2234 [malK] group (relation type not given).
- L-Valine/L-Leucine/L-Isoleucine is linked to the complex of BW21_153 [livF] group (BW21_153 [livF], BW21_214 [livF], BW21_222 [livF], BW21_2361 [livF], BW21_3034 [livF], BW21_4350 [livF], BW21_5091 [livF], BW21_5694 [livF]) + BW21_221 [livG] group (BW21_221 [livG], BW21_2362 [livG], BW21_152 [livG], BW21_213 [livG], BW21_3035 [livG], BW21_4349 [livG], BW21_5090 [livG], BW21_5695 [livG]) + BW21_5696 [livH] group (BW21_5696 [livH], BW21_151 [livM], BW21_217 [livM], BW21_221 [livG], BW21_2362 [livG], BW21_3036 [livM], BW21_4348 [livM], BW21_5089 [livM]) + BW21_150 [livH] group (BW21_150 [livH], BW21_216 [livH], BW21_220 [livH], BW21_2363 [livH], BW21_3037 [livH], BW21_4347 [livH], BW21_5088 [livH], BW21_5696 [livH]) + braC group (braC, BW21_1378 [livK], BW21_149 [livK], BW21_2090 [livK], BW21_215 [livK], BW21_218 [livK], BW21_219 [livK], BW21_246 [livK], BW21_2771 [livK], BW21_3010 [livK], BW21_355 [livK], BW21_4346 [livK], BW21_5302 [livK], BW21_5697 [livK]) (relation type not given).
- Melibiose/Raffinose/Isomaltotriose is linked to BW21_1108 [msmX] group (BW21_1108 [msmX], BW21_5731 [msmX], BW21_6382 [msmX], BW21_6383 [msmX]) (relation type not given).
- Mannitol/D-Sorbitol is linked to the complex of BW21_2234 [malK] group + BW21_3132 [smoG] + BW21_3133 [smoF] + BW21_3134 [smoE] (relation type not given).
- D-Methionine is linked to the complex of BW21_1251 [metN]/BW21_3949 [metN] + BW21_1252 [metI]/BW21_3948 [metI] + BW21_1253 [metQ] group (BW21_1253 [metQ], BW21_3417 [metQ], BW21_3951 [metQ], BW21_3983 [metQ]) (relation type not given).
- Urea is linked to the complex of urtE + urtD + urtC + urtB + BW21_1049 [urtA] (relation type not given).
- Sucrose/Maltose/alpha,alpha-Trehalose is linked to BW21_1108 [msmX] group (relation type not given).
- Oligopeptide is linked to the complex of BW21_4078 [oppF] + BW21_4079 [oppD] + BW21_4080 [oppC] + BW21_4081 [oppB] + BW21_4082 [oppA] (relation type not given).
- Dipeptide/Heme/5-Aminolevulinate is linked to the complex of BW21_3639 [dppF] + BW21_3640 [dppD] + BW21_3641 [dppC] + BW21_3643 [dppB] + BW21_3507 [dppA]/BW21_3644 [dppA] (relation type not given).
- alpha,alpha-Trehalose/Maltose is linked to BW21_2234 [malK]/BW21_3130 [malK]/BW21_3658 [malK] (relation type not given).
- Glutathione is linked to the complex of nikE + BW21_5792 [gsiD] + BW21_5793 [gsiC] + BW21_5794 [gsiB] (relation type not given).
- Cellobiose is linked to BW21_1108 [msmX] group (relation type not given).
- alpha-1,5-L-Arabinobiose/alpha-1,5-L-Arabinotriose/alpha-1,5-L-Arabinotetraose is linked to BW21_1108 [msmX] group (relation type not given).
- Chitobiose is linked to BW21_1108 [msmX] group (relation type not given).
- Phospholipid is linked to the complex of BW21_3482 [mlaF]/BW21_497 [mlaF] + BW21_3483 [mlaE]/BW21_498 [mlaE] + BW21_4324 [mlaC]/BW21_501 [mlaC] + mlaD/BW21_3481 [mlaD] + BW21_502 [mlaB] (relation type not given).
- Fe(III)hydroxamate is linked to the complex of BW21_2129 [fhuD] + BW21_2131 [fhuB] + BW21_2132 [fhuC]/BW21_4945 [fhuC] (relation type not given).
- D-Glucose/D-Mannose is linked to the complex of BW21_1108 [msmX] group + BW21_1107 [gtsC] + BW21_1106 [gtsB] + BW21_1105 [gtsA] (relation type not given).
- L-Arabinose is linked to the complex of ccmA/BW21_737 [araG] + BW21_5283 [araH]/BW21_738 [araH] + BW21_5281 [araF]/BW21_736 [araF] (relation type not given).
- D-Xylose is linked to the complex of xylG + BW21_1980 [xylH] + xylF (relation type not given).
- AI-2/D-Ribose/D-Xylose is linked to the complex of ccmA group (ccmA, BW21_2142 [rbsA], BW21_4176 [rbsA], BW21_5529 [rbsA]) + BW21_2140 [rbsC] group (BW21_2140 [rbsC], BW21_2180 [rbsC], BW21_4177 [rbsC], BW21_5527 [rbsC], BW21_5528 [rbsC]) + BW21_2143 [rbsB] group (BW21_2143 [rbsB], BW21_2182 [rbsB], BW21_4178 [rbsB], BW21_5292 [rbsB], BW21_5530 [rbsB]) (relation type not given).
- D-Galactofuranose is linked to the complex of BW21_1981 [ytfQ] + ccmA + BW21_1983 [ytfT]/BW21_1984 [ytfT] (relation type not given).
- Erythritol is linked to the complex of ccmA + BW21_6132 [eryF] + BW21_6133 [eryG] (relation type not given).
- Xylitol is linked to the complex of BW21_3994 [xltA] + BW21_3993 [xltB] + BW21_3992 [xltC] (relation type not given).
- sn-Glycerol 3-phosphate is linked to the complex of BW21_481 [ugpC] + BW21_480 [ugpE] + BW21_479 [ugpA] + BW21_478 [ugpB] (relation type not given).

Genes
- BW21_3532: sulfate ABC transporter, sulfate-binding family protein [K02048]
- BW21_2187: sulfate ABC transporter, sulfate-binding family protein [K23163]
- cysT (BW21_2186): sulfate ABC transporter, permease protein CysT [K02046]
- cysW (BW21_2185): sulfate ABC transporter, permease protein CysW [K02047]
- cysA (BW21_2184): sulfate ABC transporter, ATP-binding family protein [K02045; EC 7.3.2.3]
- tauA (BW21_6061): taurine ABC transporter, periplasmic binding protein [K15551]
- BW21_6059: binding--dependent transport system inner membrane component family protein [K15552]
- BW21_6060: ABC transporter family protein [K10831; EC 7.6.2.7]
- BW21_163: bacterial extracellular solute-binding s, 3 family protein [K15553]
- BW21_4433: NMT1-like family protein [K15553]
- BW21_4926: NMT1-like family protein [K15553]
- BW21_5196: ABC transporter, substrate-binding, aliphatic sulfonates family protein [K15553]
- BW21_5200: NMT1-like family protein [K15553]
- BW21_5429: ABC transporter, substrate-binding, aliphatic sulfonates family protein [K15553]
- BW21_161: binding--dependent transport system inner membrane component family protein [K15554]
- BW21_2206: binding--dependent transport system inner membrane component family protein [K15554]
- BW21_4928: binding--dependent transport system inner membrane component family protein [K15554]
- BW21_5199: binding--dependent transport system inner membrane component family protein [K15554]
- BW21_162: ABC transporter family protein [K15555; EC 7.6.2.14]
- BW21_2205: ABC transporter family protein [K15555; EC 7.6.2.14]
- BW21_4927: ABC transporter family protein [K15555; EC 7.6.2.14]
- BW21_5198: ABC transporter family protein [K15555; EC 7.6.2.14]
- modA (BW21_4739): molybdate ABC transporter, periplasmic molybdate-binding protein [K02020]
- BW21_973: bacterial extracellular solute-binding family protein [K02020]
- modB (BW21_4738): molybdate ABC transporter, permease protein [K02018]
- BW21_4737: ABC transporter family protein [K02017; EC 7.3.2.5]
- BW21_2580: bacterial extracellular solute-binding family protein [K02012]
- BW21_5192: bacterial extracellular solute-binding family protein [K02012]
- BW21_5464: bacterial extracellular solute-binding family protein [K02012]
- BW21_2581: binding--dependent transport system inner membrane component family protein [K02011]
- BW21_5191: binding--dependent transport system inner membrane component family protein [K02011]
- BW21_5463: binding--dependent transport system inner membrane component family protein [K02011]
- BW21_2582: ABC transporter family protein [K02010; EC 7.2.2.7]
- BW21_5190: ABC transporter family protein [K02010; EC 7.2.2.7]
- BW21_5462: ABC transporter family protein [K02010; EC 7.2.2.7]
- BW21_4123: bacterial extracellular solute-binding family protein [K11069]
- BW21_6207: bacterial extracellular solute-binding family protein [K11069]
- BW21_97: bacterial extracellular solute-binding family protein [K11069]
- BW21_4124: binding--dependent transport system inner membrane component family protein [K11070]
- BW21_6208: binding--dependent transport system inner membrane component family protein [K11070]
- BW21_96: binding--dependent transport system inner membrane component family protein [K11070]
- BW21_4125: binding--dependent transport system inner membrane component family protein [K11071]
- BW21_95: binding--dependent transport system inner membrane component family protein [K11071]
- BW21_1879: bacterial extracellular solute-binding family protein [K11073]
- BW21_3855: bacterial extracellular solute-binding family protein [K11073]
- BW21_1882: binding--dependent transport system inner membrane component family protein [K11074]
- BW21_3858: binding--dependent transport system inner membrane component family protein [K11074]
- BW21_1881: binding--dependent transport system inner membrane component family protein [K11075]
- BW21_3857: binding--dependent transport system inner membrane component family protein [K11075]
- BW21_1880: polyamine ABC transporter, ATP-binding family protein [K11076; EC 7.6.2.16]
- BW21_3856: polyamine ABC transporter, ATP-binding family protein [K11076; EC 7.6.2.16]
- phnS (BW21_3919): 2-aminoethylphosphonate ABC transporter, 2-aminoethylphosphonate binding protein [K11081]
- phnV (BW21_3916): 2-aminoethylphosphonate ABC transport system, membrane component PhnV [K11082]
- phnU (BW21_3917): 2-aminoethylphosphonate ABC transporter, permease protein [K11083]
- phnT (BW21_3918): 2-aminoethylphosphonate ABC transport system, ATP-binding component PhnT [K11084]
- BW21_5067: substrate binding domain of ABC-type glycine betaine transport system family protein [K02002]
- choX (BW21_5077): choline ABC transporter, periplasmic binding family protein [K02002]
- choX (BW21_5910): choline ABC transporter, periplasmic binding family protein [K02002]
- choW (BW21_5912): choline ABC transporter, permease protein [K02001]
- proV (BW21_5913): glycine betaine/L-proline transport ATP binding subunit [K02000; EC 7.6.2.9]
- BW21_2076: substrate binding domain of ABC-type glycine betaine transport system family protein [K05845]
- BW21_2077: binding--dependent transport system inner membrane component family protein [K05846]
- BW21_2079: binding--dependent transport system inner membrane component family protein [K05846]
- BW21_2078: ABC transporter family protein [K05847; EC 7.6.2.9]
- BW21_2234: ABC transporter family protein [K10111; EC 7.5.2.-]
- BW21_3130: ABC transporter family protein [K10111; EC 7.5.2.-]
- BW21_3658: ABC transporter family protein [K10111; EC 7.5.2.-]
- BW21_1108: ABC transporter family protein [K10112; EC 7.5.2.-]
- BW21_5731: ABC transporter family protein [K10112; EC 7.5.2.-]
- BW21_6382: ABC transporter family protein [K10112; EC 7.5.2.-]
- BW21_6383: ABC transporter family protein [K10112; EC 7.5.2.-]
- BW21_3134: bacterial extracellular solute-binding family protein [K10227]
- BW21_3133: binding--dependent transport system inner membrane component family protein [K10228]
- BW21_3132: binding--dependent transport system inner membrane component family protein [K10229]
- BW21_4324: toluene tolerance, Ttg2 family protein [K07323]
- BW21_501: toluene tolerance, Ttg2 family protein [K07323]
- BW21_3481: mce related family protein [K02067]
- mlaD (BW21_499): outer membrane lipid asymmetry maintenance protein MlaD [K02067]
- BW21_3483: ABC transport permease subunit [K02066]
- BW21_498: ABC transport permease subunit [K02066]
- BW21_502: STAS domain protein [K07122]
- BW21_3482: ABC transporter family protein [K02065]
- BW21_497: ABC transporter family protein [K02065]
- BW21_1105: bacterial extracellular solute-binding family protein [K17315]
- BW21_1106: binding--dependent transport system inner membrane component family protein [K17316]
- BW21_1107: binding--dependent transport system inner membrane component family protein [K17317]
- BW21_2143: periplasmic binding domain protein [K10439]
- BW21_2182: periplasmic binding domain protein [K10439]
- BW21_4178: periplasmic binding domain protein [K10439]
- BW21_5292: periplasmic binding domain protein [K10439]
- BW21_5530: ABC sugar (Ribose) transporter, periplasmic substrate-binding subunit [K10439]
- BW21_2140: branched-chain amino acid transport system / permease component family protein [K10440]
- BW21_2180: branched-chain amino acid transport system / permease component family protein [K10440]
- BW21_4177: branched-chain amino acid transport system / permease component family protein [K10440]
- BW21_5527: branched-chain amino acid transport system / permease component family protein [K10440]
- BW21_5528: branched-chain amino acid transport system / permease component family protein [K10440]
- BW21_2142: ABC transporter family protein [K10441; EC 7.5.2.7]
- ccmA (BW21_2181): heme ABC exporter, ATP-binding protein CcmA [K10441; EC 7.5.2.7]
- BW21_4176: ABC transporter family protein [K10441; EC 7.5.2.7]
- BW21_5529: ABC transporter family protein [K10441; EC 7.5.2.7]
- BW21_5281: periplasmic binding domain protein [K10537]
- BW21_736: periplasmic binding domain protein [K10537]
- BW21_5283: branched-chain amino acid transport system / permease component family protein [K10538]
- BW21_738: branched-chain amino acid transport system / permease component family protein [K10538]
- ccmA (BW21_5282): heme ABC exporter, ATP-binding protein CcmA [K10539; EC 7.5.2.12]
- BW21_737: ABC transporter family protein [K10539; EC 7.5.2.12]
- BW21_1981: periplasmic binding domain protein [K23508]
- BW21_1983: branched-chain amino acid transport system / permease component family protein [K23509]
- BW21_1984: branched-chain amino acid transport system / permease component family protein [K23509]
- ccmA (BW21_1982): heme ABC exporter, ATP-binding protein CcmA [K10820; EC 7.5.2.9]
- xylF (BW21_1978): D-xylose ABC transporter, D-xylose-binding protein [K10543]
- BW21_1980: branched-chain amino acid transport system / permease component family protein [K10544]
- xylG (BW21_1979): D-xylose ABC transporter, ATP-binding protein [K10545; EC 7.5.2.10]
- BW21_6133: periplasmic binding domain protein [K17202]
- BW21_6132: branched-chain amino acid transport system / permease component family protein [K17203]
- ccmA (BW21_6131): heme ABC exporter, ATP-binding protein CcmA [K17204]
- BW21_3992: periplasmic binding domain protein [K17205]
- BW21_3993: branched-chain amino acid transport system / permease component family protein [K17206]
- BW21_3994: ABC transporter family protein [K17207]
- BW21_478: bacterial extracellular solute-binding family protein [K05813]
- BW21_479: binding--dependent transport system inner membrane component family protein [K05814]
- BW21_480: binding--dependent transport system inner membrane component family protein [K05815]
- BW21_481: ABC transporter family protein [K05816; EC 7.6.2.10]
- pstS (BW21_2490): alkaline phosphatase L [K02040]
- pstC (BW21_2489): phosphate ABC transporter, permease protein PstC [K02037]
- pstA (BW21_2488): phosphate ABC transporter, permease protein PstA [K02038]
- pstB (BW21_2487): phosphate ABC transporter, ATP-binding protein [K02036; EC 7.3.2.1]
- phnD (BW21_854): phosphonate ABC transporter, periplasmic phosphonate binding protein [K02044]
- phnE (BW21_855): phosphonate ABC transporter, permease protein PhnE [K02042]
- phnC (BW21_853): phosphonate ABC transporter, ATP-binding protein [K02041; EC 7.3.2.2]
- BW21_1401: lysine-arginine-ornithine-binding periplasmic family protein [K10013]
- BW21_251: bacterial extracellular solute-binding s, 3 family protein [K10013]
- BW21_3980: lysine-arginine-ornithine-binding periplasmic family protein [K10013]
- BW21_1389: amino ABC transporter, permease, 3-TM region, His/Glu/Gln/Arg/opine family domain protein [K10015]
- BW21_2940: amino ABC transporter, permease, 3-TM region, His/Glu/Gln/Arg/opine family domain protein [K10015]
- BW21_5487: amino ABC transporter, permease, 3-TM region, His/Glu/Gln/Arg/opine family domain protein [K10015]
- BW21_1388: amino ABC transporter, permease, 3-TM region, His/Glu/Gln/Arg/opine family domain protein [K10016]
- BW21_2939: amino ABC transporter, permease, 3-TM region, His/Glu/Gln/Arg/opine family domain protein [K10016]
- BW21_5486: amino ABC transporter, permease, 3-TM region, His/Glu/Gln/Arg/opine family domain protein [K10016]
- BW21_1390: ABC transporter family protein [K10017; EC 7.4.2.1]
- BW21_2941: ABC transporter family protein [K10017; EC 7.4.2.1]
- BW21_5488: ABC transporter family protein [K10017; EC 7.4.2.1]
- BW21_2938: lysine-arginine-ornithine-binding periplasmic family protein [K10014]
- BW21_4303: bacterial extracellular solute-binding s, 3 family protein [K10036]
- BW21_4304: amino ABC transporter, permease, 3-TM region, His/Glu/Gln/Arg/opine family domain protein [K10037]
- BW21_4305: ABC transporter family protein [K10038; EC 7.4.2.1]
- BW21_782: bacterial extracellular solute-binding s, 3 family protein [K10001]
- BW21_784: amino ABC transporter, permease, 3-TM region, His/Glu/Gln/Arg/opine family domain protein [K10002]
- BW21_783: amino ABC transporter, permease, 3-TM region, His/Glu/Gln/Arg/opine family domain protein [K10003]
- BW21_785: ABC transporter family protein [K10004; EC 7.4.2.1]
- BW21_1100: bacterial extracellular solute-binding s, 3 family protein [K02424]
- BW21_2217: bacterial extracellular solute-binding s, 3 family protein [K02424]
- BW21_1099: amino ABC transporter, permease, 3-TM region, His/Glu/Gln/Arg/opine family domain protein [K10009]
- BW21_2218: amino ABC transporter, permease, 3-TM region, His/Glu/Gln/Arg/opine family domain protein [K10009]
- BW21_1378: receptor ligand binding region family protein [K01999]
- BW21_149: periplasmic binding domain protein [K01999]
- BW21_2090: receptor ligand binding region family protein [K01999]
- BW21_215: periplasmic binding domain protein [K01999]
- BW21_218: putative extracellular ligand-binding receptor [K01999]
- BW21_219: periplasmic binding domain protein [K01999]
- BW21_246: receptor ligand binding region family protein [K01999]
- BW21_2771: periplasmic binding domain protein [K01999]
- BW21_3010: receptor ligand binding region family protein [K01999]
- BW21_355: receptor ligand binding region family protein [K01999]
- BW21_4346: periplasmic binding domain protein [K01999]
- braC (BW21_5087): leucine-, isoleucine-, valine-, threonine-, and alanine-binding protein [K01999]
- BW21_5302: receptor ligand binding region family protein [K01999]
- BW21_5697: receptor ligand binding region family protein [K01999]
- BW21_150: branched-chain amino acid transport system / permease component family protein [K01997]
- BW21_216: branched-chain amino acid transport system / permease component family protein [K01997]
- BW21_220: branched-chain amino acid transport system / permease component family protein [K01997]
- BW21_2363: branched-chain amino acid transport system / permease component family protein [K01997]
- BW21_3037: branched-chain amino acid transport system / permease component family protein [K01997]
- BW21_4347: branched-chain amino acid transport system / permease component family protein [K01997]
- BW21_5088: branched-chain amino acid transport system / permease component family protein [K01997]
- BW21_5696: branched-chain amino acid transport system / permease component family protein [K01997, K01998]
- BW21_151: branched-chain amino acid transport system / permease component family protein [K01998]
- BW21_217: branched-chain amino acid transport system / permease component family protein [K01998]
- BW21_221: branched-chain amino acid transport system / permease component family protein [K01995, K01998]
- BW21_2362: branched-chain amino acid transport system / permease component family protein [K01995, K01998]
- BW21_3036: branched-chain amino acid transport system / permease component family protein [K01998]
- BW21_4348: branched-chain amino acid transport system / permease component family protein [K01998]
- BW21_5089: branched-chain amino acid transport system / permease component family protein [K01998]
- BW21_152: ABC transporter family protein [K01995]
- BW21_213: ABC transporter family protein [K01995]
- BW21_3035: ABC transporter family protein [K01995]
- BW21_4349: ABC transporter family protein [K01995]
- BW21_5090: ABC transporter family protein [K01995]
- BW21_5695: ABC transporter family protein [K01995]
- BW21_153: ABC transporter family protein [K01996]
- BW21_214: ABC transporter family protein [K01996]
- BW21_222: ABC transporter family protein [K01996]
- BW21_2361: ABC transporter family protein [K01996]
- BW21_3034: ABC transporter family protein [K01996]
- BW21_4350: ABC transporter family protein [K01996]
- BW21_5091: ABC transporter family protein [K01996]
- BW21_5694: branched chain amino acid ABC transporter, ATP-binding protein [K01996]
- BW21_1253: lipo, YaeC family protein [K02073]
- BW21_3417: lipo, YaeC family protein [K02073]
- BW21_3951: NLPA lipofamily protein [K02073]
- BW21_3983: lipo, YaeC family protein [K02073]
- BW21_1252: binding--dependent transport system inner membrane component family protein [K02072]
- BW21_3948: binding--dependent transport system inner membrane component family protein [K02072]
- BW21_1251: ABC transporter family protein [K02071]
- BW21_3949: ABC transporter family protein [K02071]
- BW21_1049: periplasmic binding domain protein [K11959]
- urtB (BW21_1048): urea ABC transporter, permease protein UrtB [K11960]
- urtC (BW21_1047): urea ABC transporter, permease protein UrtC [K11961]
- urtD (BW21_1046): urea ABC transporter, ATP-binding protein UrtD [K11962]
- urtE (BW21_1044): urea ABC transporter, ATP-binding protein UrtE [K11963]
- BW21_4082: bacterial extracellular solute-binding s, 5 Middle family protein [K15580]
- BW21_4081: binding--dependent transport system inner membrane component family protein [K15581]
- BW21_4080: binding--dependent transport system inner membrane component family protein [K15582]
- BW21_4079: hypothetical protein [K15583]
- BW21_4078: hypothetical protein [K10823]
- BW21_3507: bacterial extracellular solute-binding s, 5 Middle family protein [K12368]
- BW21_3644: bacterial extracellular solute-binding s, 5 Middle family protein [K12368]
- BW21_3643: binding--dependent transport system inner membrane component family protein [K12369]
- BW21_3641: binding--dependent transport system inner membrane component family protein [K12370]
- BW21_3640: hypothetical protein [K12371]
- BW21_3639: hypothetical protein [K12372]
- BW21_5794: bacterial extracellular solute-binding s, 5 Middle family protein [K13889]
- BW21_5793: binding--dependent transport system inner membrane component family protein [K13890]
- BW21_5792: binding--dependent transport system inner membrane component family protein [K13891]
- nikE (BW21_5795): nickel import ATP-binding protein NikE [K13892]
- BW21_1560: bacterial extracellular solute-binding s, 5 Middle family protein [K13893]
- BW21_2052: bacterial extracellular solute-binding s, 5 Middle family protein [K13893]
- BW21_2608: bacterial extracellular solute-binding s, 5 Middle family protein [K13893]
- BW21_4334: bacterial extracellular solute-binding s, 5 Middle family protein [K13893]
- BW21_1561: binding--dependent transport system inner membrane component family protein [K13894]
- BW21_2051: binding--dependent transport system inner membrane component family protein [K13894]
- BW21_2607: binding--dependent transport system inner membrane component family protein [K13894]
- BW21_4335: binding--dependent transport system inner membrane component family protein [K13894]
- BW21_1562: binding--dependent transport system inner membrane component family protein [K13895]
- BW21_2050: binding--dependent transport system inner membrane component family protein [K13895]
- BW21_2606: binding--dependent transport system inner membrane component family protein [K13895]
- BW21_4336: binding--dependent transport system inner membrane component family protein [K13895]
- nikE (BW21_1563): nickel import ATP-binding protein NikE [K13896]
- nikE (BW21_2049): nickel import ATP-binding protein NikE [K13896]
- nikE (BW21_2605): nickel import ATP-binding protein NikE [K13896]
- nikE (BW21_4337): nickel import ATP-binding protein NikE [K13896]
- BW21_2129: periplasmic binding family protein [K23227]
- BW21_2131: fecCD transport family protein [K23228]
- BW21_2132: ABC transporter family protein [K10829; EC 7.2.2.16]
- BW21_4945: ABC transporter family protein [K10829; EC 7.2.2.16]
- BW21_5717: chain length determinant family protein [K10107]
- BW21_904: chain length determinant family protein [K10107]
- BW21_903: ABC-2 type transporter family protein [K09688]
- BW21_902: ABC transporter family protein [K09689; EC 7.6.2.12]
- BW21_1017: ABC-2 type transporter family protein [K09690]
- BW21_1016: ABC transporter family protein [K09691; EC 7.5.2.14]
- BW21_1018: ABC transporter family protein [K09691; EC 7.5.2.14]
- BW21_2193: ABC-2 type transporter, NodJ family protein [K09694]
- nodI (BW21_2192): nodulation ABC transporter NodI [K09695]
- BW21_1505: liporeleasing system, transmembrane, LolC/E family protein [K09808]
- lolD (BW21_1506): liporeleasing system, ATP-binding protein [K09810; EC 7.6.2.-]
- lptF (BW21_3000): LPS export ABC transporter permease LptF [K07091]
- lptG (BW21_3001): LPS export ABC transporter permease LptG [K11720]
- lptB (BW21_3362): LPS export ABC transporter ATP-binding protein [K06861; EC 7.5.2.5]
- BW21_4053: ABC transporter family protein [K14698; EC 7.-.-.-]
- BW21_4051: ABC transporter family protein [K14699; EC 7.-.-.-]
- msbA (BW21_2845): lipid A export permease/ATP-binding protein MsbA [K11085; EC 7.5.2.6]
- BW21_2629: ABC transporter family protein [K13409]
- BW21_556: ABC transporter family protein [K13409]
- BW21_5766: ABC transporter family protein [K13409]
- BW21_3282: ABC transporter family protein [K24821]
- BW21_5704: ABC transporter family protein [K16012]
- BW21_5705: ABC transporter family protein [K16013]
- BW21_5118: ABC transporter family protein [K05685; EC 7.6.2.-]
- BW21_2128: cyclic peptide transporter family protein [K06160]
- BW21_4964: cyclic peptide transporter family protein [K06160]
- BW21_492: ABC transporter family protein [K02471]
